# Biosynthesis of various plant secondary metabolites - Enterobacter sp. HNDS-6
KEGG pathway enth00999
Organism: Enterobacter sp. HNDS-6 (Prokaryotes > Bacteria > Enterobacteria > Enterobacter)
Genes are placed on KEGG's reference pathway by orthology. The organism may not use every step.
Only part of this genome's gene assignments is listed here.
Class: Metabolism > Biosynthesis of other secondary metabolites

Reactions:
* L-Methionine => S-Adenosyl-L-methionine. Orthophosphate + Diphosphate + S-Adenosyl-L-methionine <=> ATP + L-Methionine + H2O (R00177, EC 2.5.1.6). Catalysed by S-adenosylmethionine synthetase: metK (ABFI50_05305).
* cis-beta-D-Glucosyl-2-hydroxycinnamate => cis-2-Hydroxycinnamate. cis-beta-D-Glucosyl-2-hydroxycinnamate + H2O <=> cis-2-Hydroxycinnamate + D-Glucose (R04998, EC 3.2.1.21). Catalysed by beta-glucosidase: bglX (ABFI50_01930).
